1267000.5 (emmamglass/Bacterial_Pathogens_GENRE_Database): Pyruvate metabolism
Organism: Metamycoplasma hominis ATCC 27545
3 reactions and 2 genes.
The model file names no subsystems; reactions are grouped by the subsystem or pathway that their identifiers have in BiGG, VMH, KEGG or MetaCyc, so a group may be only a fragment of its pathway.
Gene identifiers with a prefix, such as bpsi:IX83_06805, appear to be sequence matches in KEGG and can belong to other species.

1. Glyoxalase Ii (rxn33079_c), EC 3.1.2.6
   (R)-S-Lactoylglutathione + H2O ⇌ GSH + D-Lactate + H+  (cytosol)
   Genes: bpsi:IX83_06805

2. NTP:pyruvate O2-phosphotransferase (rxn01667_c), EC 2.7.1.40
   NTP + Pyruvate ⇌ NDP + Phosphoenolpyruvate + H+  (cytosol)
   Genes: mhom:MLBD4_02460

3. Diphosphate:Oxaloacetate Carboxy-Lyase (Transphosphorylating;Phosphoenolpyruvate-Forming) (rxn00252_c), EC 4.1.1.38
   PPi + Oxaloacetate ⇌ Phosphate + CO2 + Phosphoenolpyruvate  (cytosol)

Genes: bpsi:IX83_06805, mhom:MLBD4_02460